Pathway: Carbon metabolism - Hydrogenimonas thermophila
KEGG pathway htm01200
Organism: Hydrogenimonas thermophila (Prokaryotes > Bacteria > Campylobacterota > Hydrogenimonas)
The steps and any description are KEGG's general ones. This genome's genes are matched to them by orthology.
Class: Pathway map

Reductive citrate cycle (Arnon-Buchanan cycle) (module M00173, complete in this genome)
1) Acetyl-CoA <=> Pyruvate. 2 Reduced ferredoxin + Acetyl-CoA + CO2 + 2 H+ <=> 2 Oxidized ferredoxin + Pyruvate + CoA (R01196, EC 1.2.7.11). Catalysed by 2-oxoglutarate/2-oxoacid ferredoxin oxidoreductase subunit alpha: RZR91_07090; 2-oxoglutarate/2-oxoacid ferredoxin oxidoreductase subunit beta: RZR91_07085. Alternatively: Pyruvate + CoA + Oxidized flavodoxin <=> Acetyl-CoA + CO2 + Reduced flavodoxin (R10866, EC 1.2.8.1). Catalysed by pyruvate synthase (flavodoxin) subunit A: RZR91_00585; pyruvate synthase (flavodoxin) subunit B: RZR91_00590; pyruvate synthase (flavodoxin) subunit C: RZR91_00575; pyruvate synthase (flavodoxin) subunit D: RZR91_00580.
2) Pyruvate => Phosphoenolpyruvate. ATP + Pyruvate + H2O <=> AMP + Phosphoenolpyruvate + Orthophosphate (R00199, EC 2.7.9.2). Catalysed by pyruvate, water dikinase: ppsA (RZR91_09340).
3) Phosphoenolpyruvate => Oxaloacetate. Reaction R00345. No gene is listed for this step.
Alternative to steps 2-3: Pyruvate => Oxaloacetate. ATP + Pyruvate + HCO3- <=> ADP + Orthophosphate + Oxaloacetate (R00344, EC 6.4.1.1). Catalysed by pyruvate carboxylase subunit A: RZR91_08750; pyruvate carboxylase subunit B: RZR91_03065.
4) Oxaloacetate <=> (S)-Malate. (S)-Malate + NAD+ <=> Oxaloacetate + NADH + H+ (R00342, EC 1.1.1.37). Catalysed by malate dehydrogenase: mdh (RZR91_07125).
5) (S)-Malate <=> Fumarate. (S)-Malate <=> Fumarate + H2O (R01082, EC 4.2.1.2). Catalysed by fumarate hydratase subunit alpha: RZR91_07120; fumarate hydratase subunit beta: RZR91_07115.
6) Fumarate <=> Succinate. Quinone + Succinate <=> Hydroquinone + Fumarate (R02164, EC 1.3.5.1). Catalysed by succinate dehydrogenase flavoprotein subunit: sdhA (RZR91_07705); succinate dehydrogenase iron-sulfur subunit: RZR91_07710; succinate dehydrogenase cytochrome b subunit: RZR91_07715. Alternatively: Succinate + NAD+ <=> Fumarate + NADH + H+ (R00402, EC 1.3.1.6). Catalysed by NADH-dependent fumarate reductase subunit A: RZR91_01205.
7) Succinate <=> Succinyl-CoA. ATP + Succinate + CoA <=> ADP + Orthophosphate + Succinyl-CoA (R00405, EC 6.2.1.5). Catalysed by succinyl-CoA synthetase alpha subunit: sucD (RZR91_07105); succinyl-CoA synthetase beta subunit: sucC (RZR91_07110).
8) Succinyl-CoA <=> 2-Oxoglutarate. 2 Reduced ferredoxin + Succinyl-CoA + CO2 + 2 H+ <=> 2 Oxidized ferredoxin + 2-Oxoglutarate + CoA (R01197, EC 1.2.7.11, 1.2.7.3). Catalysed by 2-oxoglutarate/2-oxoacid ferredoxin oxidoreductase subunit alpha: RZR91_07090; 2-oxoglutarate/2-oxoacid ferredoxin oxidoreductase subunit beta: RZR91_07085; 2-oxoglutarate ferredoxin oxidoreductase subunit delta: RZR91_07095; 2-oxoglutarate ferredoxin oxidoreductase subunit gamma: RZR91_07080.
9) 2-Oxoglutarate <=> Isocitrate. Isocitrate + NADP+ <=> 2-Oxoglutarate + CO2 + NADPH + H+ (R00267, EC 1.1.1.42). Catalysed by isocitrate dehydrogenase: RZR91_07130.
10) Isocitrate => cis-Aconitate. Isocitrate <=> cis-Aconitate + H2O (R01900, EC 4.2.1.3). Catalysed by aconitate hydratase 2 / 2-methylisocitrate dehydratase: acnB (RZR91_06775).
11) cis-Aconitate => Citrate. Citrate <=> cis-Aconitate + H2O (R01325, EC 4.2.1.3). Catalysed by aconitate hydratase 2 / 2-methylisocitrate dehydratase: acnB.
12) Citrate => (3S)-Citryl-CoA. Reaction R01322. No gene is listed for this step.
13) (3S)-Citryl-CoA => Oxaloacetate + Acetyl-CoA. Reaction R00354. No gene is listed for this step.
Alternative to steps 12-13: Citrate <=> Acetyl-CoA. ATP + Citrate + CoA <=> ADP + Orthophosphate + Acetyl-CoA + Oxaloacetate (R00352, EC 2.3.3.8). Catalysed by ATP-citrate lyase alpha-subunit: RZR91_09515; ATP-citrate lyase beta-subunit: RZR91_09520.

Pentose phosphate pathway, non-oxidative phase, fructose-6P => ribose-5P (module M00007, complete in this genome)
1) D-Fructose 6-phosphate + D-Glyceraldehyde 3-phosphate <=> D-Erythrose 4-phosphate + D-Xylulose 5-phosphate (R01067, EC 2.2.1.1). Catalysed by transketolase: tkt (RZR91_11620).
2) D-Erythrose 4-phosphate + D-Fructose 6-phosphate <=> Sedoheptulose 7-phosphate + D-Glyceraldehyde 3-phosphate. Sedoheptulose 7-phosphate + D-Glyceraldehyde 3-phosphate <=> D-Erythrose 4-phosphate + D-Fructose 6-phosphate (R08575, EC 2.2.1.2). Catalysed by transaldolase: RZR91_02120.
3) Sedoheptulose 7-phosphate + D-Glyceraldehyde 3-phosphate <=> D-Ribose 5-phosphate + D-Xylulose 5-phosphate (R01641, EC 2.2.1.1). Catalysed by transketolase: tkt.
4) D-Xylulose 5-phosphate <=> D-Ribulose 5-phosphate. D-Ribulose 5-phosphate <=> D-Xylulose 5-phosphate (R01529, EC 5.1.3.1). Catalysed by ribulose-phosphate 3-epimerase: rpe (RZR91_01715).
5) D-Ribulose 5-phosphate <=> D-Ribose 5-phosphate. D-Ribose 5-phosphate <=> D-Ribulose 5-phosphate (R01056, EC 5.3.1.6). Catalysed by ribose 5-phosphate isomerase B: rpiB (RZR91_09005).

Cysteine biosynthesis, serine => cysteine (module M00021, complete in this genome)
1) L-Serine => O-Acetyl-L-serine. L-Serine + Acetyl-CoA <=> O-Acetyl-L-serine + CoA (R00586, EC 2.3.1.30). Catalysed by serine O-acetyltransferase: cysE (RZR91_06835).
2) O-Acetyl-L-serine + Hydrogen sulfide => L-Cysteine. O-Acetyl-L-serine + Hydrogen sulfide <=> L-Cysteine + Acetate (R00897, EC 2.5.1.47). Catalysed by cysteine synthase: cysK (RZR91_01770), cysK (RZR91_06045).

Phosphate acetyltransferase-acetate kinase pathway, acetyl-CoA => acetate (module M00579, complete in this genome)
1) Acetyl-CoA <=> Acetyl phosphate. Acetyl-CoA + Orthophosphate <=> CoA + Acetyl phosphate (R00230, EC 2.3.1.8). Catalysed by phosphate acetyltransferase: pta (RZR91_09365).
2) Acetyl phosphate <=> Acetate. ATP + Acetate <=> ADP + Acetyl phosphate (R00315, EC 2.7.2.1). Catalysed by acetate kinase: RZR91_09360.

Reductive pentose phosphate cycle (Calvin cycle) (module M00165, partly present)
1) CO2 + D-Ribulose 1,5-bisphosphate => 3-Phospho-D-glycerate. Reaction R00024. No gene is listed for this step.
2) 3-Phospho-D-glycerate <=> 3-Phospho-D-glyceroyl phosphate. ATP + 3-Phospho-D-glycerate <=> ADP + 3-Phospho-D-glyceroyl phosphate (R01512, EC 2.7.2.3). Catalysed by phosphoglycerate kinase: RZR91_11185.
3) 3-Phospho-D-glyceroyl phosphate <=> D-Glyceraldehyde 3-phosphate. D-Glyceraldehyde 3-phosphate + Orthophosphate + NAD+ <=> 3-Phospho-D-glyceroyl phosphate + NADH + H+ (R01061, EC 1.2.1.12). Catalysed by glyceraldehyde 3-phosphate dehydrogenase (phosphorylating): gap (RZR91_09355), gap (RZR91_11190).
4) D-Glyceraldehyde 3-phosphate <=> Glycerone phosphate (R01015, EC 5.3.1.1). Catalysed by triosephosphate isomerase (TIM): RZR91_11180.
5) D-Glyceraldehyde 3-phosphate + Glycerone phosphate <=> D-Fructose 1,6-bisphosphate. D-Fructose 1,6-bisphosphate <=> Glycerone phosphate + D-Glyceraldehyde 3-phosphate (R01068, EC 4.1.2.13). Catalysed by fructose-bisphosphate aldolase, class II: fbaA (RZR91_03050).
6) D-Fructose 1,6-bisphosphate => D-Fructose 6-phosphate. D-Fructose 1,6-bisphosphate + H2O <=> D-Fructose 6-phosphate + Orthophosphate (R00762, EC 3.1.3.11). Catalysed by fructose-1,6-bisphosphatase I: RZR91_09100.
7) D-Fructose 6-phosphate + D-Glyceraldehyde 3-phosphate <=> D-Erythrose 4-phosphate + D-Xylulose 5-phosphate. Reaction R01067 (tkt), as in step 1 of module M00007.
8) D-Erythrose 4-phosphate + Glycerone phosphate => Sedoheptulose 1,7-bisphosphate. Sedoheptulose 1,7-bisphosphate <=> Glycerone phosphate + D-Erythrose 4-phosphate (R01829, EC 4.1.2.13). Catalysed by fructose-bisphosphate aldolase, class II: fbaA.
9) From the product of step 7: D-Erythrose 4-phosphate + D-Fructose 6-phosphate <=> Sedoheptulose 7-phosphate + D-Glyceraldehyde 3-phosphate. Reaction R08575 (RZR91_02120), as in step 2 of module M00007.
10) From the product of step 8: Sedoheptulose 1,7-bisphosphate => Sedoheptulose 7-phosphate. Reaction R01845. No gene is listed for this step.
11) Sedoheptulose 7-phosphate + D-Glyceraldehyde 3-phosphate <=> D-Ribose 5-phosphate + D-Xylulose 5-phosphate. Reaction R01641 (tkt), as in step 3 of module M00007.
12) D-Ribose 5-phosphate <=> D-Ribulose 5-phosphate. Reaction R01056 (rpiB), as in step 5 of module M00007.
13) From the product of step 11: D-Xylulose 5-phosphate <=> D-Ribulose 5-phosphate. Reaction R01529 (rpe), as in step 4 of module M00007.
14) D-Ribulose 5-phosphate => D-Ribulose 1,5-bisphosphate. Reaction R01523. No gene is listed for this step.

Glycolysis (Embden-Meyerhof pathway), glucose => pyruvate (module M00001, partly present)
1) alpha-D-Glucose => alpha-D-Glucose 6-phosphate. Reaction R01786 or R02189 or R09085. No gene is listed for this step.
2) alpha-D-Glucose 6-phosphate <=> D-Fructose 6-phosphate (R13199, EC 5.3.1.9). Catalysed by glucose-6-phosphate isomerase: RZR91_08795.
3) D-Fructose 6-phosphate => D-Fructose 1,6-bisphosphate. ATP + D-Fructose 6-phosphate <=> ADP + D-Fructose 1,6-bisphosphate (R00756, EC 2.7.1.11). Catalysed by 6-phosphofructokinase 1: RZR91_08775.
4) D-Fructose 1,6-bisphosphate <=> Glycerone phosphate + D-Glyceraldehyde 3-phosphate. Reaction R01068 (fbaA), as in step 5 of module M00165.
5) Glycerone phosphate <=> D-Glyceraldehyde 3-phosphate. Reaction R01015 (RZR91_11180), as in step 4 of module M00165.
6) D-Glyceraldehyde 3-phosphate <=> 3-Phospho-D-glyceroyl phosphate. Reaction R01061 (gap), as in step 3 of module M00165.
7) 3-Phospho-D-glyceroyl phosphate <=> 3-Phospho-D-glycerate. Reaction R01512 (RZR91_11185), as in step 2 of module M00165.
8) 3-Phospho-D-glycerate <=> 2-Phospho-D-glycerate. 2-Phospho-D-glycerate <=> 3-Phospho-D-glycerate (R01518, EC 5.4.2.12). Catalysed by 2,3-bisphosphoglycerate-independent phosphoglycerate mutase: gpmI (RZR91_01665).
9) 2-Phospho-D-glycerate <=> Phosphoenolpyruvate. 2-Phospho-D-glycerate <=> Phosphoenolpyruvate + H2O (R00658, EC 4.2.1.11). Catalysed by enolase 1/2/3: eno (RZR91_00435).
10) Phosphoenolpyruvate => Pyruvate. Reaction R00200. No gene is listed for this step.

Serine biosynthesis, glycerate-3P => serine (module M00020, partly present)
1) 3-Phospho-D-glycerate => 3-Phosphonooxypyruvate. 3-Phospho-D-glycerate + NAD+ <=> 3-Phosphonooxypyruvate + NADH + H+ (R01513, EC 1.1.1.95). Catalysed by D-3-phosphoglycerate dehydrogenase / 2-oxoglutarate reductase: serA (RZR91_09435).
2) 3-Phosphonooxypyruvate => O-Phospho-L-serine. Reaction R04173. No gene is listed for this step.
3) O-Phospho-L-serine => L-Serine. O-Phospho-L-serine + H2O <=> L-Serine + Orthophosphate (R00582, EC 3.1.3.3). Catalysed by phosphoserine phosphatase: serB (RZR91_03500).

Further reactions
Acetyl-CoA => Malonyl-CoA. ATP + Acetyl-CoA + HCO3- <=> ADP + Orthophosphate + Malonyl-CoA (R00742, EC 6.4.1.2). Catalysed by acetyl-CoA carboxylase, biotin carboxylase subunit: RZR91_12705; acetyl-CoA carboxylase carboxyl transferase subunit alpha: accA (RZR91_01685); acetyl-CoA carboxylase carboxyl transferase subunit beta: accD (RZR91_04860); acetyl-CoA carboxylase biotin carboxyl carrier protein: accB (RZR91_12700).
L-Malyl-CoA => (S)-Malate. L-Malyl-CoA + H2O <=> (S)-Malate + CoA (R10612, EC 3.1.2.30). Catalysed by (3S)-malyl-CoA thioesterase: RZR91_08980.
Glycine => L-Serine. 5,10-Methylenetetrahydrofolate + Glycine + H2O <=> Tetrahydrofolate + L-Serine (R00945, EC 2.1.2.1). Catalysed by glycine hydroxymethyltransferase: RZR91_04960.
Glycine => Ammonia. Glycine + Tetrahydrofolate + NAD+ <=> 5,10-Methylenetetrahydrofolate + Ammonia + CO2 + NADH + H+ (R01221, EC 1.4.1.27). Catalysed by dihydrolipoyl dehydrogenase: RZR91_07175.
Acetate => Acetyl-CoA. ATP + Acetate + CoA <=> AMP + Diphosphate + Acetyl-CoA (R00235, EC 6.2.1.1). Catalysed by acetyl-CoA synthetase: acs (RZR91_02835).
CO2 => Formate. Formate + NADP+ <=> CO2 + NADPH + H+ (R00134, EC 1.17.1.10). Catalysed by formate dehydrogenase (NADP+) beta subunit: RZR91_01580.
10-Formyltetrahydrofolate => 5,10-Methenyltetrahydrofolate. 5,10-Methenyltetrahydrofolate + H2O <=> 10-Formyltetrahydrofolate + H+ (R01655, EC 3.5.4.9). Catalysed by methylenetetrahydrofolate dehydrogenase (NADP+) / methenyltetrahydrofolate cyclohydrolase: folD (RZR91_08990).
5,10-Methenyltetrahydrofolate => 5,10-Methylenetetrahydrofolate. 5,10-Methylenetetrahydrofolate + NADP+ <=> 5,10-Methenyltetrahydrofolate + NADPH (R01220, EC 1.5.1.5). Catalysed by methylenetetrahydrofolate dehydrogenase (NADP+) / methenyltetrahydrofolate cyclohydrolase: folD.
Oxaloacetate => Phosphoenolpyruvate. ATP + Oxaloacetate <=> ADP + Phosphoenolpyruvate + CO2 (R00341, EC 4.1.1.49). Catalysed by phosphoenolpyruvate carboxykinase (ATP): pckA (RZR91_03815).
(S)-Malate <=> Pyruvate + CO2. (S)-Malate + NADP+ <=> Pyruvate + CO2 + NADPH + H+ (R00216, EC 1.1.1.40). Catalysed by malate dehydrogenase (oxaloacetate-decarboxylating)(NADP+): RZR91_12725.
Dihydrolipoylprotein => Lipoylprotein. Dihydrolipoylprotein + NAD+ <=> Lipoylprotein + NADH + H+ (R03815, EC 1.8.1.4). Catalysed by dihydrolipoyl dehydrogenase: RZR91_07175.
Citrate <=> Isocitrate (R01324, EC 4.2.1.3). Catalysed by aconitate hydratase 2 / 2-methylisocitrate dehydratase: acnB.
D-Ribose 5-phosphate <=> 5-Phospho-alpha-D-ribose 1-diphosphate. ATP + D-Ribose 5-phosphate <=> AMP + 5-Phospho-alpha-D-ribose 1-diphosphate (R01049, EC 2.7.6.1). Catalysed by ribose-phosphate pyrophosphokinase: RZR91_02500.
(Z)-But-2-ene-1,2,3-tricarboxylate <=> (2S,3R)-3-Hydroxybutane-1,2,3-tricarboxylate. (2S,3R)-3-Hydroxybutane-1,2,3-tricarboxylate <=> (Z)-But-2-ene-1,2,3-tricarboxylate + H2O (R04425, EC 4.2.1.99). Catalysed by aconitate hydratase 2 / 2-methylisocitrate dehydratase: acnB.
Pyruvate => Acetyl-CoA. Pyruvate + CoA + NAD+ <=> Acetyl-CoA + CO2 + NADH + H+ (R00209, EC 1.2.1.104). Catalysed by pyruvate dehydrogenase E1 component subunit alpha: RZR91_07190; pyruvate dehydrogenase E1 component subunit beta: RZR91_07185; dihydrolipoyl dehydrogenase: RZR91_07175; pyruvate dehydrogenase E2 component (dihydrolipoyllysine-residue acetyltransferase): RZR91_07180.
2-Oxoglutarate => Succinyl-CoA. 2-Oxoglutarate + CoA + NAD+ <=> Succinyl-CoA + CO2 + NADH + H+ (R08549, EC 1.2.1.105). Catalysed by dihydrolipoyl dehydrogenase: RZR91_07175.
alpha-D-Glucose 6-phosphate <=> beta-D-Fructose 6-phosphate (R02740, EC 5.3.1.9). Catalysed by glucose-6-phosphate isomerase: RZR91_08795.
L-Serine => Ammonia + Pyruvate. L-Serine <=> Pyruvate + Ammonia (R00220, EC 4.3.1.19). Catalysed by threonine dehydratase: ilvA (RZR91_05525).
Formate => CO2. Formate + NAD+ <=> H+ + CO2 + NADH (R00519, EC 1.17.1.9). Catalysed by formate dehydrogenase major subunit: RZR91_11395.

Modules complete in this genome
Cysteine biosynthesis, serine => cysteine (M00021)
Citrate cycle, second carbon oxidation, 2-oxoglutarate => oxaloacetate (M00011)
PRPP biosynthesis, ribose-5P => PRPP (M00005)
Pentose phosphate pathway, non-oxidative phase, fructose-6P => ribose-5P (M00007)
Reductive citrate cycle (Arnon-Buchanan cycle) (M00173)
Phosphate acetyltransferase-acetate kinase pathway, acetyl-CoA => acetate (M00579)
Pyruvate oxidation, pyruvate => acetyl-CoA (M00307)
